Pathway: Biosynthesis of secondary metabolites - Helicobacter pylori HUP-B14 (part 1 of 2)
KEGG pathway hcn01110
Organism: Helicobacter pylori HUP-B14 (Prokaryotes > Bacteria > Campylobacterota > Helicobacter)
The steps and any description are KEGG's general ones. This genome's genes are matched to them by orthology.
Class: Pathway map

[Heme biosynthesis, plants and bacteria, glutamate => heme (module M00121, complete in this genome)]
1) L-Glutamate <=> L-Glutamyl-tRNA(Glu). tRNA(Glu) + L-Glutamate + ATP <=> L-Glutamyl-tRNA(Glu) + Diphosphate + AMP (R05578, EC 6.1.1.17). Catalysed by glutamyl-tRNA synthetase: gltX (HPB14_02210).
2) L-Glutamyl-tRNA(Glu) <=> (S)-4-Amino-5-oxopentanoate. L-Glutamyl-tRNA(Glu) + NADPH + H+ <=> (S)-4-Amino-5-oxopentanoate + tRNA(Glu) + NADP+ (R04109, EC 1.2.1.70). Catalysed by glutamyl-tRNA reductase: hemA (HPB14_01180).
3) (S)-4-Amino-5-oxopentanoate <=> 5-Aminolevulinate. 5-Aminolevulinate <=> (S)-4-Amino-5-oxopentanoate (R02272, EC 5.4.3.8). Catalysed by glutamate-1-semialdehyde 2,1-aminomutase: HPB14_01515.
4) 5-Aminolevulinate <=> Porphobilinogen. 2 5-Aminolevulinate <=> Porphobilinogen + 2 H2O (R00036, EC 4.2.1.24). Catalysed by porphobilinogen synthase: HPB14_00785.
5) Porphobilinogen <=> Hydroxymethylbilane. 4 Porphobilinogen + H2O <=> Hydroxymethylbilane + 4 Ammonia (R00084, EC 2.5.1.61). Catalysed by hydroxymethylbilane synthase: hemC (HPB14_01170).
6) Hydroxymethylbilane <=> Uroporphyrinogen III. Hydroxymethylbilane <=> Uroporphyrinogen III + H2O (R03165, EC 4.2.1.75). Catalysed by uroporphyrinogen-III synthase: hemD (HPB14_05800).
7) Uroporphyrinogen III <=> Coproporphyrinogen III. Uroporphyrinogen III <=> Coproporphyrinogen III + 4 CO2 (R03197, EC 4.1.1.37). Catalysed by uroporphyrinogen decarboxylase: hemE (HPB14_03655).
8) Coproporphyrinogen III <=> Protoporphyrinogen IX. Coproporphyrinogen III + 2 S-Adenosyl-L-methionine <=> Protoporphyrinogen IX + 2 CO2 + 2 L-Methionine + 2 5'-Deoxyadenosine (R06895, EC 1.3.98.3). Catalysed by oxygen-independent coproporphyrinogen III oxidase: HPB14_03345.
9) Protoporphyrinogen IX => Protoporphyrin. Protoporphyrinogen IX + 3 Acceptor <=> Protoporphyrin + 3 Reduced acceptor (R12605, EC 1.3.99.-). Catalysed by protoporphyrinogen IX oxidase: HPB14_07140.
10) Protoporphyrin <=> Heme. Protoporphyrin + Fe2+ <=> Heme + 2 H+ (R00310, EC 4.98.1.1). Catalysed by protoporphyrin/coproporphyrin ferrochelatase: hemH (HPB14_05030).

[Shikimate pathway, phosphoenolpyruvate + erythrose-4P => chorismate (module M00022, complete in this genome)]
1) Phosphoenolpyruvate + D-Erythrose 4-phosphate <=> 2-Dehydro-3-deoxy-D-arabino-heptonate 7-phosphate. Phosphoenolpyruvate + D-Erythrose 4-phosphate + H2O <=> 2-Dehydro-3-deoxy-D-arabino-heptonate 7-phosphate + Orthophosphate (R01826, EC 2.5.1.54). Catalysed by 3-deoxy-7-phosphoheptulonate synthase: HPB14_00640.
2) 2-Dehydro-3-deoxy-D-arabino-heptonate 7-phosphate <=> 3-Dehydroquinate. 2-Dehydro-3-deoxy-D-arabino-heptonate 7-phosphate <=> 3-Dehydroquinate + Orthophosphate (R03083, EC 4.2.3.4). Catalysed by 3-dehydroquinate synthase: aroB (HPB14_01400).
3) 3-Dehydroquinate <=> 3-Dehydroshikimate. 3-Dehydroquinate <=> 3-Dehydroshikimate + H2O (R03084, EC 4.2.1.10). Catalysed by 3-dehydroquinate dehydratase II: HPB14_02000.
4) 3-Dehydroshikimate <=> Shikimate. Shikimate + NADP+ <=> 3-Dehydroshikimate + NADPH + H+ (R02413, EC 1.1.1.25). Catalysed by shikimate dehydrogenase: aroE (HPB14_05940).
5) Shikimate <=> Shikimate 3-phosphate. ATP + Shikimate <=> ADP + Shikimate 3-phosphate (R02412, EC 2.7.1.71). Catalysed by shikimate kinase: aroK (HPB14_00760).
6) Shikimate 3-phosphate <=> 5-O-(1-Carboxyvinyl)-3-phosphoshikimate. Phosphoenolpyruvate + Shikimate 3-phosphate <=> Orthophosphate + 5-O-(1-Carboxyvinyl)-3-phosphoshikimate (R03460, EC 2.5.1.19). Catalysed by 3-phosphoshikimate 1-carboxyvinyltransferase: HPB14_04900.
7) 5-O-(1-Carboxyvinyl)-3-phosphoshikimate <=> Chorismate. 5-O-(1-Carboxyvinyl)-3-phosphoshikimate <=> Chorismate + Orthophosphate (R01714, EC 4.2.3.5). Catalysed by chorismate synthase: HPB14_03355.

[Tryptophan biosynthesis, chorismate => tryptophan (module M00023, complete in this genome)]
1) Chorismate <=> Anthranilate. Chorismate + Ammonia <=> Anthranilate + Pyruvate + H2O (R00985, EC 4.1.3.27). Catalysed by anthranilate synthase component I: HPB14_06135; anthranilate synthase component II: HPB14_06140. Alternatively: Chorismate + L-Glutamine <=> Anthranilate + Pyruvate + L-Glutamate (R00986, EC 4.1.3.27). Catalysed by anthranilate synthase component I: HPB14_06135; anthranilate synthase component II: HPB14_06140.
2) Anthranilate <=> N-(5-Phospho-D-ribosyl)anthranilate. N-(5-Phospho-D-ribosyl)anthranilate + Diphosphate <=> Anthranilate + 5-Phospho-alpha-D-ribose 1-diphosphate (R01073, EC 2.4.2.18). Catalysed by anthranilate phosphoribosyltransferase: trpD (HPB14_06145).
3) N-(5-Phospho-D-ribosyl)anthranilate <=> 1-(2-Carboxyphenylamino)-1-deoxy-D-ribulose 5-phosphate (R03509, EC 5.3.1.24). Catalysed by indole-3-glycerol phosphate synthase / phosphoribosylanthranilate isomerase: HPB14_06150.
4) 1-(2-Carboxyphenylamino)-1-deoxy-D-ribulose 5-phosphate <=> Indoleglycerol phosphate. 1-(2-Carboxyphenylamino)-1-deoxy-D-ribulose 5-phosphate <=> Indoleglycerol phosphate + CO2 + H2O (R03508, EC 4.1.1.48). Catalysed by indole-3-glycerol phosphate synthase: HPB14_01365; indole-3-glycerol phosphate synthase / phosphoribosylanthranilate isomerase: HPB14_06150.
5) Indoleglycerol phosphate <=> L-Tryptophan. L-Serine + Indoleglycerol phosphate <=> L-Tryptophan + D-Glyceraldehyde 3-phosphate + H2O (R02722, EC 4.2.1.20). Catalysed by tryptophan synthase alpha chain: trpA (HPB14_06160); tryptophan synthase beta chain: HPB14_06155.

[Threonine biosynthesis, aspartate => homoserine => threonine (module M00018, complete in this genome)]
1) L-Aspartate <=> 4-Phospho-L-aspartate. ATP + L-Aspartate <=> ADP + 4-Phospho-L-aspartate (R00480, EC 2.7.2.4). Catalysed by aspartate kinase: HPB14_05830.
2) 4-Phospho-L-aspartate <=> L-Aspartate 4-semialdehyde. L-Aspartate 4-semialdehyde + Orthophosphate + NADP+ <=> 4-Phospho-L-aspartate + NADPH + H+ (R02291, EC 1.2.1.11). Catalysed by aspartate-semialdehyde dehydrogenase: HPB14_05630.
3) L-Aspartate 4-semialdehyde <=> L-Homoserine. L-Homoserine + NAD+ <=> L-Aspartate 4-semialdehyde + NADH + H+ (R01773, EC 1.1.1.3). Catalysed by homoserine dehydrogenase: HPB14_02550. Alternatively: L-Homoserine + NADP+ <=> L-Aspartate 4-semialdehyde + NADPH + H+ (R01775, EC 1.1.1.3). Catalysed by homoserine dehydrogenase: HPB14_02550.
4) L-Homoserine <=> O-Phospho-L-homoserine. ATP + L-Homoserine <=> ADP + O-Phospho-L-homoserine (R01771, EC 2.7.1.39). Catalysed by homoserine kinase: HPB14_01935.
5) O-Phospho-L-homoserine <=> L-Threonine. O-Phospho-L-homoserine + H2O <=> L-Threonine + Orthophosphate (R01466, EC 4.2.3.1). Catalysed by threonine synthase: HPB14_00480.

[Cysteine biosynthesis, serine => cysteine (module M00021, complete in this genome)]
1) L-Serine <=> O-Acetyl-L-serine. L-Serine + Acetyl-CoA <=> O-Acetyl-L-serine + CoA (R00586, EC 2.3.1.30). Catalysed by serine O-acetyltransferase: HPB14_05740.
2) O-Acetyl-L-serine + Hydrogen sulfide <=> L-Cysteine. O-Acetyl-L-serine + Hydrogen sulfide <=> L-Cysteine + Acetate (R00897, EC 2.5.1.47). Catalysed by cysteine synthase: HPB14_00525.

[Riboflavin biosynthesis, plants and bacteria, GTP => riboflavin/FMN/FAD (module M00125, partly present)]
1) GTP <=> 2,5-Diamino-6-(5-phospho-D-ribosylamino)pyrimidin-4(3H)-one. GTP + 4 H2O <=> Formate + 2,5-Diamino-6-(5-phospho-D-ribosylamino)pyrimidin-4(3H)-one + 2 Orthophosphate (R00425, EC 3.5.4.25). Catalysed by GTP cyclohydrolase II: ribA (HPB14_02660); 3,4-dihydroxy 2-butanone 4-phosphate synthase / GTP cyclohydrolase II: HPB14_02650.
2) 2,5-Diamino-6-(5-phospho-D-ribosylamino)pyrimidin-4(3H)-one <=> 5-Amino-6-(5'-phosphoribosylamino)uracil. 2,5-Diamino-6-(5-phospho-D-ribosylamino)pyrimidin-4(3H)-one + H2O <=> 5-Amino-6-(5'-phosphoribosylamino)uracil + Ammonia (R03459, EC 3.5.4.26). Catalysed by diaminohydroxyphosphoribosylaminopyrimidine deaminase / 5-amino-6-(5-phosphoribosylamino)uracil reductase: HPB14_07245.
3) 5-Amino-6-(5'-phosphoribosylamino)uracil <=> 5-Amino-6-(5'-phospho-D-ribitylamino)uracil. 5-Amino-6-(5'-phospho-D-ribitylamino)uracil + NADP+ <=> 5-Amino-6-(5'-phosphoribosylamino)uracil + NADPH + H+ (R03458, EC 1.1.1.193). Catalysed by diaminohydroxyphosphoribosylaminopyrimidine deaminase / 5-amino-6-(5-phosphoribosylamino)uracil reductase: HPB14_07245.
4) 5-Amino-6-(5'-phospho-D-ribitylamino)uracil <=> 5-Amino-6-(1-D-ribitylamino)uracil. Reaction R07280. No gene is listed for this step.
5) New starting compound: D-Ribulose 5-phosphate <=> L-3,4-Dihydroxybutan-2-one 4-phosphate. D-Ribulose 5-phosphate <=> L-3,4-Dihydroxybutan-2-one 4-phosphate + Formate (R07281, EC 4.1.99.12). Catalysed by 3,4-dihydroxy 2-butanone 4-phosphate synthase / GTP cyclohydrolase II: HPB14_02650.
6) 5-Amino-6-(1-D-ribitylamino)uracil + L-3,4-Dihydroxybutan-2-one 4-phosphate <=> 6,7-Dimethyl-8-(D-ribityl)lumazine. 5-Amino-6-(1-D-ribitylamino)uracil + L-3,4-Dihydroxybutan-2-one 4-phosphate <=> 6,7-Dimethyl-8-(D-ribityl)lumazine + 2 H2O + Orthophosphate (R04457, EC 2.5.1.78). Catalysed by 6,7-dimethyl-8-ribityllumazine synthase: ribH (HPB14_00010).
7) 6,7-Dimethyl-8-(D-ribityl)lumazine <=> Riboflavin. 2 6,7-Dimethyl-8-(D-ribityl)lumazine <=> Riboflavin + 5-Amino-6-(1-D-ribitylamino)uracil (R00066, EC 2.5.1.9). Catalysed by riboflavin synthase: HPB14_07670.
8) Riboflavin <=> FMN. ATP + Riboflavin <=> ADP + FMN (R00549, EC 2.7.1.26). Catalysed by riboflavin kinase / FMN adenylyltransferase: HPB14_01745.
9) FMN <=> FAD. ATP + FMN <=> Diphosphate + FAD (R00161, EC 2.7.7.2). Catalysed by riboflavin kinase / FMN adenylyltransferase: HPB14_01745.

[C5 isoprenoid biosynthesis, non-mevalonate pathway (module M00096, partly present)]
1) D-Glyceraldehyde 3-phosphate + Pyruvate <=> 1-Deoxy-D-xylulose 5-phosphate. Pyruvate + D-Glyceraldehyde 3-phosphate <=> 1-Deoxy-D-xylulose 5-phosphate + CO2 (R05636, EC 2.2.1.7). Catalysed by 1-deoxy-D-xylulose-5-phosphate synthase: HPB14_01700.
2) 1-Deoxy-D-xylulose 5-phosphate <=> 2-C-Methyl-D-erythritol 4-phosphate. 2-C-Methyl-D-erythritol 4-phosphate + NADP+ <=> 1-Deoxy-D-xylulose 5-phosphate + NADPH + H+ (R05688, EC 1.1.1.267). Catalysed by 1-deoxy-D-xylulose-5-phosphate reductoisomerase: HPB14_01050.
3) 2-C-Methyl-D-erythritol 4-phosphate <=> 4-(Cytidine 5'-diphospho)-2-C-methyl-D-erythritol. 2-C-Methyl-D-erythritol 4-phosphate + CTP <=> 4-(Cytidine 5'-diphospho)-2-C-methyl-D-erythritol + Diphosphate (R05633, EC 2.7.7.60). Catalysed by 2-C-methyl-D-erythritol 4-phosphate cytidylyltransferase / 2-C-methyl-D-erythritol 2,4-cyclodiphosphate synthase: ispDF (HPB14_02085).
4) 4-(Cytidine 5'-diphospho)-2-C-methyl-D-erythritol <=> 2-Phospho-4-(cytidine 5'-diphospho)-2-C-methyl-D-erythritol. 4-(Cytidine 5'-diphospho)-2-C-methyl-D-erythritol + ATP <=> 2-Phospho-4-(cytidine 5'-diphospho)-2-C-methyl-D-erythritol + ADP (R05634, EC 2.7.1.148). Catalysed by 4-diphosphocytidyl-2-C-methyl-D-erythritol kinase: HPB14_06920.
5) 2-Phospho-4-(cytidine 5'-diphospho)-2-C-methyl-D-erythritol <=> 2-C-Methyl-D-erythritol 2,4-cyclodiphosphate. 2-Phospho-4-(cytidine 5'-diphospho)-2-C-methyl-D-erythritol <=> 2-C-Methyl-D-erythritol 2,4-cyclodiphosphate + CMP (R05637, EC 4.6.1.12). Catalysed by 2-C-methyl-D-erythritol 4-phosphate cytidylyltransferase / 2-C-methyl-D-erythritol 2,4-cyclodiphosphate synthase: ispDF.
6) 2-C-Methyl-D-erythritol 2,4-cyclodiphosphate <=> 1-Hydroxy-2-methyl-2-butenyl 4-diphosphate. 2-C-Methyl-D-erythritol 2,4-cyclodiphosphate + 2 Reduced ferredoxin <=> 1-Hydroxy-2-methyl-2-butenyl 4-diphosphate + H2O + 2 Oxidized ferredoxin (R08689, EC 1.17.7.1). Catalysed by (E)-4-hydroxy-3-methylbut-2-enyl-diphosphate synthase: ispG (HPB14_03545). Alternatively: 1-Hydroxy-2-methyl-2-butenyl 4-diphosphate + H2O + Oxidized flavodoxin <=> 2-C-Methyl-D-erythritol 2,4-cyclodiphosphate + Reduced flavodoxin (R10859, EC 1.17.7.3). Catalysed by (E)-4-hydroxy-3-methylbut-2-enyl-diphosphate synthase: ispG.
7) 1-Hydroxy-2-methyl-2-butenyl 4-diphosphate <=> Isopentenyl diphosphate. 1-Hydroxy-2-methyl-2-butenyl 4-diphosphate + 2 Reduced ferredoxin + 2 H+ <=> Isopentenyl diphosphate + 2 Oxidized ferredoxin + H2O (R05884, EC 1.17.7.4). Catalysed by 4-hydroxy-3-methylbut-2-en-1-yl diphosphate reductase: ispH (HPB14_04905).
8) Isopentenyl diphosphate <=> Dimethylallyl diphosphate. Reaction R01123. No gene is listed for this step.

[Lysine biosynthesis, DAP aminotransferase pathway, aspartate => lysine (module M00527, partly present)]
1) L-Aspartate <=> 4-Phospho-L-aspartate. Reaction R00480 (HPB14_05830), as in step 1 of module M00018.
2) 4-Phospho-L-aspartate <=> L-Aspartate 4-semialdehyde. Reaction R02291 (HPB14_05630), as in step 2 of module M00018.
3) L-Aspartate 4-semialdehyde <=> (2S,4S)-4-Hydroxy-2,3,4,5-tetrahydrodipicolinate. L-Aspartate 4-semialdehyde + Pyruvate <=> (2S,4S)-4-Hydroxy-2,3,4,5-tetrahydrodipicolinate + H2O (R10147, EC 4.3.3.7). Catalysed by 4-hydroxy-tetrahydrodipicolinate synthase: HPB14_02115.
4) (2S,4S)-4-Hydroxy-2,3,4,5-tetrahydrodipicolinate <=> 2,3,4,5-Tetrahydrodipicolinate. 2,3,4,5-Tetrahydrodipicolinate + NAD+ + H2O <=> (2S,4S)-4-Hydroxy-2,3,4,5-tetrahydrodipicolinate + NADH + H+ (R04198, EC 1.17.1.8). Catalysed by 4-hydroxy-tetrahydrodipicolinate reductase: HPB14_04170. Alternatively: 2,3,4,5-Tetrahydrodipicolinate + NADP+ + H2O <=> (2S,4S)-4-Hydroxy-2,3,4,5-tetrahydrodipicolinate + NADPH + H+ (R04199, EC 1.17.1.8). Catalysed by 4-hydroxy-tetrahydrodipicolinate reductase: HPB14_04170.
5) 2,3,4,5-Tetrahydrodipicolinate <=> LL-2,6-Diaminoheptanedioate. Reaction R07613. No gene is listed for this step.
6) LL-2,6-Diaminoheptanedioate <=> meso-2,6-Diaminoheptanedioate (R02735, EC 5.1.1.7). Catalysed by diaminopimelate epimerase: dapF (HPB14_03860).
7) meso-2,6-Diaminoheptanedioate <=> L-Lysine. meso-2,6-Diaminoheptanedioate <=> L-Lysine + CO2 (R00451, EC 4.1.1.20). Catalysed by diaminopimelate decarboxylase: HPB14_01435.

[Valine/isoleucine biosynthesis, pyruvate => valine / 2-oxobutanoate => isoleucine (module M00019, partly present)]
1) Pyruvate <=> (S)-2-Acetolactate. Reaction R00226. No gene is listed for this step.
2) (S)-2-Acetolactate <=> 3-Hydroxy-3-methyl-2-oxobutanoic acid (R05071, EC 1.1.1.86). Catalysed by ketol-acid reductoisomerase: HPB14_01625.
3) 3-Hydroxy-3-methyl-2-oxobutanoic acid <=> (R)-2,3-Dihydroxy-3-methylbutanoate. (R)-2,3-Dihydroxy-3-methylbutanoate + NADP+ <=> 3-Hydroxy-3-methyl-2-oxobutanoic acid + NADPH + H+ (R04440, EC 1.1.1.86). Catalysed by ketol-acid reductoisomerase: HPB14_01625.
- Alternative to steps 2-3: (S)-2-Acetolactate => (R)-2,3-Dihydroxy-3-methylbutanoate. (R)-2,3-Dihydroxy-3-methylbutanoate + NADP+ <=> (S)-2-Acetolactate + NADPH + H+ (R04439, EC 1.1.1.86). Catalysed by ketol-acid reductoisomerase: HPB14_01625.
4) (R)-2,3-Dihydroxy-3-methylbutanoate <=> 3-Methyl-2-oxobutanoic acid. Reaction R04441. No gene is listed for this step.
5) 3-Methyl-2-oxobutanoic acid <=> L-Valine. L-Valine + 2-Oxoglutarate <=> 3-Methyl-2-oxobutanoic acid + L-Glutamate (R01214, EC 2.6.1.42). Catalysed by branched-chain amino acid aminotransferase: HPB14_07050.
6) New starting compound: 2-Oxobutanoate <=> (S)-2-Aceto-2-hydroxybutanoate. Reaction R08648. No gene is listed for this step.
7) (S)-2-Aceto-2-hydroxybutanoate <=> (R)-3-Hydroxy-3-methyl-2-oxopentanoate (R05069, EC 1.1.1.86). Catalysed by ketol-acid reductoisomerase: HPB14_01625.
8) (R)-3-Hydroxy-3-methyl-2-oxopentanoate <=> (R)-2,3-Dihydroxy-3-methylpentanoate. (R)-2,3-Dihydroxy-3-methylpentanoate + NADP+ <=> (R)-3-Hydroxy-3-methyl-2-oxopentanoate + NADPH + H+ (R05068, EC 1.1.1.86). Catalysed by ketol-acid reductoisomerase: HPB14_01625.
9) (R)-2,3-Dihydroxy-3-methylpentanoate <=> (S)-3-Methyl-2-oxopentanoic acid. Reaction R05070. No gene is listed for this step.
10) (S)-3-Methyl-2-oxopentanoic acid <=> L-Isoleucine. L-Isoleucine + 2-Oxoglutarate <=> (S)-3-Methyl-2-oxopentanoic acid + L-Glutamate (R02199, EC 2.6.1.42). Catalysed by branched-chain amino acid aminotransferase: HPB14_07050.

[Pantothenate biosynthesis, valine/L-aspartate => pantothenate (module M00119, partly present)]
1) L-Valine <=> 3-Methyl-2-oxobutanoic acid. Reaction R01214 (HPB14_07050), as in step 5 of module M00019.
2) 3-Methyl-2-oxobutanoic acid <=> 2-Dehydropantoate. 5,10-Methylenetetrahydrofolate + 3-Methyl-2-oxobutanoic acid + H2O <=> Tetrahydrofolate + 2-Dehydropantoate (R01226, EC 2.1.2.11). Catalysed by 3-methyl-2-oxobutanoate hydroxymethyltransferase: panB (HPB14_01895).
3) 2-Dehydropantoate <=> (R)-Pantoate. Reaction R02472. No gene is listed for this step.
4) New starting compound: L-Aspartate <=> beta-Alanine. L-Aspartate <=> beta-Alanine + CO2 (R00489, EC 4.1.1.11). Catalysed by aspartate 1-decarboxylase: HPB14_00165.
5) (R)-Pantoate + beta-Alanine <=> Pantothenate. ATP + (R)-Pantoate + beta-Alanine <=> AMP + Diphosphate + Pantothenate (R02473, EC 6.3.2.1). Catalysed by pantoate--beta-alanine ligase: panC (HPB14_00030).

[C10-C20 isoprenoid biosynthesis, bacteria (module M00364, partly present)]
1) Dimethylallyl diphosphate + Isopentenyl diphosphate <=> Geranyl diphosphate. Dimethylallyl diphosphate + Isopentenyl diphosphate <=> Diphosphate + Geranyl diphosphate (R01658, EC 2.5.1.1). Catalysed by farnesyl diphosphate synthase: HPB14_04520.
2) Geranyl diphosphate + Isopentenyl diphosphate <=> trans,trans-Farnesyl diphosphate. Geranyl diphosphate + Isopentenyl diphosphate <=> Diphosphate + trans,trans-Farnesyl diphosphate (R02003, EC 2.5.1.10). Catalysed by farnesyl diphosphate synthase: HPB14_04520.
3) trans,trans-Farnesyl diphosphate + Isopentenyl diphosphate <=> Geranylgeranyl diphosphate. Reaction R02061. No gene is listed for this step.

[Further reactions]
- Acetyl-CoA <=> Acetoacetyl-CoA. 2 Acetyl-CoA <=> CoA + Acetoacetyl-CoA (R00238, EC 2.3.1.9). Catalysed by acetyl-CoA C-acetyltransferase: HPB14_03240.
- trans-Anhydromevalonate 5-phosphate <=> Isopentenyl phosphate. trans-Anhydromevalonate 5-phosphate <=> Isopentenyl phosphate + CO2 (R12895, EC 4.1.1.126). Catalysed by flavin prenyltransferase: HPB14_07095.
- Glycolate + Oxygen <=> Glyoxylate + Hydrogen peroxide (R00475, EC 1.1.3.15). Catalysed by glycolate dehydrogenase FAD-linked subunit: HPB14_04175.
- Hydrogen peroxide <=> Oxygen. 2 Hydrogen peroxide <=> Oxygen + 2 H2O (R00009, EC 1.11.1.6). Catalysed by catalase: HPB14_02260, HPB14_02305.
- Glycine <=> L-Serine. 5,10-Methylenetetrahydrofolate + Glycine + H2O <=> Tetrahydrofolate + L-Serine (R00945, EC 2.1.2.1). Catalysed by glycine hydroxymethyltransferase: HPB14_00885.
- Demethylmenaquinol <=> Menaquinol. Demethylmenaquinol + S-Adenosyl-L-methionine <=> Menaquinol + S-Adenosyl-L-homocysteine (R09736, EC 2.1.1.163). Catalysed by demethylmenaquinone methyltransferase / 2-methoxy-6-polyprenyl-1,4-benzoquinol methylase: ubiE (HPB14_07135).
- 4-Hydroxybenzoate + all-trans-Polyprenyl diphosphate <=> 4-Hydroxy-3-polyprenylbenzoate. all-trans-Polyprenyl diphosphate + 4-Hydroxybenzoate <=> 4-Hydroxy-3-polyprenylbenzoate + Diphosphate (R05000, EC 2.5.1.39). Catalysed by 4-hydroxybenzoate polyprenyltransferase: ubiA (HPB14_06510).
- 4-Hydroxy-3-polyprenylbenzoate <=> 2-Polyprenylphenol. 2-Polyprenylphenol + CO2 <=> 4-Hydroxy-3-polyprenylbenzoate (R04985, EC 4.1.1.98). Catalysed by 4-hydroxy-3-polyprenylbenzoate decarboxylase: HPB14_04925; flavin prenyltransferase: HPB14_07095.
- 2-Methoxy-6-all-trans-polyprenyl-1,4-benzoquinol <=> 5-Methoxy-2-methyl-3-(all-trans-polyprenyl)benzene-1,4-diol. S-Adenosyl-L-methionine + 2-Methoxy-6-all-trans-polyprenyl-1,4-benzoquinol <=> S-Adenosyl-L-homocysteine + 5-Methoxy-2-methyl-3-(all-trans-polyprenyl)benzene-1,4-diol (R09737, EC 2.1.1.201). Catalysed by demethylmenaquinone methyltransferase / 2-methoxy-6-polyprenyl-1,4-benzoquinol methylase: ubiE.
- D-Mannose 6-phosphate <=> D-Mannose 1-phosphate (R01818, EC 5.4.2.8). Catalysed by phosphomannomutase / phosphoglucomutase: HPB14_06070.
- D-Mannose 1-phosphate <=> GDP-mannose. GTP + D-Mannose 1-phosphate <=> Diphosphate + GDP-mannose (R00885, EC 2.7.7.13). Catalysed by mannose-1-phosphate guanylyltransferase: HPB14_00205.
- Anthraniloyl-CoA <=> 2-Methylquinolin-4-ol. Anthraniloyl-CoA + 2 Malonyl-CoA <=> 2-Methylquinolin-4-ol + 3 CO2 + 3 CoA (R12049, EC 2.3.1.-). Catalysed by acyl carrier protein: acpP (HPB14_03890).
- Indoleglycerol phosphate <=> Indole. Indoleglycerol phosphate <=> Indole + D-Glyceraldehyde 3-phosphate (R02340, EC 4.2.1.20). Catalysed by tryptophan synthase alpha chain: trpA; tryptophan synthase beta chain: HPB14_06155.
- L-Methionine <=> S-Adenosyl-L-methionine. Orthophosphate + Diphosphate + S-Adenosyl-L-methionine <=> ATP + L-Methionine + H2O (R00177, EC 2.5.1.6). Catalysed by S-adenosylmethionine synthetase: HPB14_00955.
- Acetyl-CoA + Oxaloacetate <=> Citrate. Citrate + CoA <=> Acetyl-CoA + H2O + Oxaloacetate (R00351, EC 2.3.3.1). Catalysed by citrate synthase: gltA (HPB14_00125).
- Citrate <=> cis-Aconitate. Citrate <=> cis-Aconitate + H2O (R01325, EC 4.2.1.3). Catalysed by aconitate hydratase 2 / 2-methylisocitrate dehydratase: HPB14_02770.
- cis-Aconitate <=> Isocitrate. Isocitrate <=> cis-Aconitate + H2O (R01900, EC 4.2.1.3). Catalysed by aconitate hydratase 2 / 2-methylisocitrate dehydratase: HPB14_02770.
- Ammonia <=> L-Glutamine. ATP + L-Glutamate + Ammonia <=> ADP + Orthophosphate + L-Glutamine (R00253, EC 6.3.1.2). Catalysed by glutamine synthetase: HPB14_04020.
- L-Glutamine <=> Carbamoyl phosphate. 2 ATP + L-Glutamine + HCO3- + H2O <=> 2 ADP + Orthophosphate + L-Glutamate + Carbamoyl phosphate (R00575, EC 6.3.5.5). Catalysed by carbamoyl-phosphate synthase large subunit: carB (HPB14_04470); carbamoyl-phosphate synthase small subunit: HPB14_05870.
- Chorismate <=> Prephenate (R01715, EC 5.4.99.5). Catalysed by chorismate mutase: HPB14_01440.
- Phenylpyruvate <=> L-Phenylalanine. L-Phenylalanine + 2-Oxoglutarate <=> Phenylpyruvate + L-Glutamate (R00694, EC 2.6.1.1). Catalysed by aspartate aminotransferase: HPB14_03325.
- trans,trans-Farnesyl diphosphate <=> di-trans,poly-cis-Undecaprenyl diphosphate. trans,trans-Farnesyl diphosphate + 8 Isopentenyl diphosphate <=> di-trans,poly-cis-Undecaprenyl diphosphate + 8 Diphosphate (R06447, EC 2.5.1.31). Catalysed by undecaprenyl diphosphate synthase: HPB14_05780.
